One subsystem of HMR_ecModel (SysBioChalmers/EnzymeConstrained_humanModels), a genome-scale metabolic model of an organism or community that the file does not name: 58 reactions.
The model file names no subsystems; reactions are grouped by the subsystem or pathway that their identifiers have in BiGG, VMH, KEGG or MetaCyc, so a group may be only a fragment of its pathway.

1. HMR_4245
   4-(2-amino-3-hydroxyphenyl)-2,4-dioxobutanoate → H2O + xanthurenate  (cytosol)

2. (reversible)
   xanthurenate → oxo-xanthurenate  (cytosol)

3. HMR_4248
   oxo-xanthurenate → xanthurenate  (cytosol)

4. HMR_6720
   2 H+ + kynurenine + UDP-glucuronate → 3-hydroxykynurenine-O-beta-D-glucoside + UDP  (cytosol)

5. HMR_6721
   3-hydroxykynurenine-O-beta-D-glucoside + H+ + NADH → 4-(2-amino-3-hydroxyphenyl)-4-oxobutanoic acid-O-glucoside + NAD+ + NH3  (cytosol)

6. (R)-4-Hydroxyphenyllactate Dehydrogenase, EC 1.1.1.222, 1.1.1.237
   4-hydroxyphenylpyruvate + H+ + NADH → 4-hydroxyphenyllactate + NAD+  (cytosol)

7. HMR_6783
   4-hydroxyphenyllactate + H2O → 4-coumarate + 4 H+  (cytosol)

8. HMR_6784, EC 6.2.1.12
   4-coumarate + ATP + CoA → 4-coumaroyl-CoA + AMP + PPi  (cytosol)

9. HMR 6785
   4-coumaroyl-CoA + CoA + H2O + NAD+ → 4-hydroxybenzoyl-CoA + acetyl-CoA + H+ + NADH  (cytosol)

10. 4-Hydroxybenzoyl Coenzyme A Hydrolase, EC 3.1.2.23
   4-hydroxybenzoyl-CoA + H2O → 4-hydroxybenzoate + CoA  (cytosol)

11. HMR_6802, EC 2.1.1.-
   N-methyltyramine + SAM → hordenine + SAH  (cytosol)

12. HMR_8794
   ATP + CoA + phenylacetate → AMP + phenylacetyl-CoA + PPi  (cytosol)

13. HMR_8795
   glutamine + phenylacetyl-CoA → CoA + phenylacetylglutamine  (cytosol)

14. HMR_4232
   2-aminomuconate semialdehyde → H2O + picolinic acid  (cytosol)

15. (reversible)
   H2O + picolinic acid → 2-aminomuconate semialdehyde  (cytosol)

16. HMR_4233, EC 1.2.1.32
   2-aminomuconate semialdehyde + H2O + NAD+ → 2-aminomuconate + H+ + NADH  (cytosol)

17. HMR_4235, EC 1.5.1.-
   2-aminomuconate + H+ + H2O + NADPH → 2-oxoadipate + NADP+ + NH3  (cytosol)

18. HMR_6708
   1-(1,2,3,4,5-pentahydroxypent-1-yl)-1,2,3,4-tetrahydro-beta-carboline-3-carboxylate + H2O → mannose + tryptophan  (cytosol)

19. (reversible)
   mannose + tryptophan → 1-(1,2,3,4,5-pentahydroxypent-1-yl)-1,2,3,4-tetrahydro-beta-carboline-3-carboxylate + H2O  (cytosol)

20. (reversible)
   tryptophan → beta-carboline + 2 H+ + H2O  (cytosol)

21. HMR_6709
   beta-carboline + 2 H+ + H2O → tryptophan  (cytosol)

22. HMR_6712
   1,2,3,4-tetrahydro-beta-carboline + H2O → formaldehyde + tryptamine  (cytosol)

23. (reversible)
   formaldehyde + tryptamine → 1,2,3,4-tetrahydro-beta-carboline + H2O  (cytosol)

24. (reversible)
   formaldehyde + noradrenaline → 4,6,7-trihydroxy-1,2,3,4-tetrahydroisoquinoline + H2O  (cytosol)

25. HMR_6742
   4,6,7-trihydroxy-1,2,3,4-tetrahydroisoquinoline + H2O → formaldehyde + noradrenaline  (cytosol)

26. (reversible)
   adrenaline + formaldehyde → H2O + N-methyl-4,6,7-trihydroxy-1,2,3,4-tetrahydroisoquinoline  (cytosol)

27. HMR_6744
   H2O + N-methyl-4,6,7-trihydroxy-1,2,3,4-tetrahydroisoquinoline → adrenaline + formaldehyde  (cytosol)

28. HMR_6818
   adrenaline → adrenochrome + 4 H+  (cytosol)

29. (reversible)
   dopamine + formaldehyde → 6,7-dihydroxy-1,2,3,4-tetrahydroisoquinoline + H2O  (cytosol)

30. HMR_6807
   6,7-dihydroxy-1,2,3,4-tetrahydroisoquinoline + H2O → dopamine + formaldehyde  (cytosol)

31. HMR_6759, EC 4.2.1.78
   3,4-dihydroxyphenylacetaldehyde + dopamine → H2O + norlaudanosoline  (cytosol)

32. (reversible), EC 4.2.1.78
   H2O + norlaudanosoline → 3,4-dihydroxyphenylacetaldehyde + dopamine  (cytosol)

33. (reversible)
   acetaldehyde + dopamine → H2O + salsolinol  (cytosol)

34. HMR_6734
   H2O + salsolinol → acetaldehyde + dopamine  (cytosol)

35. HMR_6765
   3-methoxytyramine + acetaldehyde → H2O + N-methylsalsolinol  (cytosol)

36. (reversible)
   H2O + N-methylsalsolinol → 3-methoxytyramine + acetaldehyde  (cytosol)

37. (reversible)
   dopamine + pyruvate → H2O + salsolinol-1-carboxylate  (cytosol)

38. HMR_6738
   H2O + salsolinol-1-carboxylate → dopamine + pyruvate  (cytosol)

39. HMR_6822
   noradrenaline → 4 H+ + noradrenochrome  (cytosol)

40. HMR_6792
   4-hydroxy-3-nitrophenylacetate + 2 H+ → 4-hydroxyphenylacetate + nitrite  (cytosol)

41. (reversible)
   4-hydroxyphenylacetate + nitrite → 4-hydroxy-3-nitrophenylacetate + 2 H+  (cytosol)

42. HMR_6806
   2 H+ + N,N-dimethylindoliumolate → N,N-dimethyldopaminequinone  (cytosol)

43. (reversible)
   N,N-dimethyldopaminequinone → 2 H+ + N,N-dimethylindoliumolate  (cytosol)

44. HMR_6875
   2-carboxy-2,3-dihydro-5,6-dihydroxyindole → L-dopaquinone  (cytosol)

45. HMR 6876
   2-carboxy-2,3-dihydro-5,6-dihydroxyindole + L-dopaquinone → L-dopa + L-dopachrome  (cytosol)

46. HMR_6878
   5-(S-L-cysteinyl)-dopaquinone + L-dopa → 5-S-cysteinyldopa + L-dopaquinone  (cytosol)

47. HMR_6877
   5-S-cysteinyldopa → cysteine + L-dopaquinone  (cytosol)

48. (reversible)
   cysteine + L-dopaquinone → 5-S-cysteinyldopa  (cytosol)

49. HMR_6880
   1,4-benzothiazine-O-quinonimine + 5-S-cysteinyldopa → 3,4-dihydro-1,4-benzothiazine-3-carboxylate + 5-(S-L-cysteinyl)-dopaquinone  (cytosol)

50. HMR_6881
   3,4-dihydro-1,4-benzothiazine-3-carboxylate → benzothiazine + CO2 + 2 H+  (cytosol)

51. (reversible)
   benzothiazine + H2O → 3,5-dihydroxy-3,4-dihydro-1,4-benzothiazine  (cytosol)

52. HMR_6882
   3,5-dihydroxy-3,4-dihydro-1,4-benzothiazine → benzothiazine + H2O  (cytosol)

53. (reversible)
   3,4-dihydro-1,4-benzothiazine-3-carboxylate + 5-(S-L-cysteinyl)-dopaquinone → 1,4-benzothiazine-O-quinonimine + 5-S-cysteinyldopa  (cytosol)

54. HMR_6879
   1,4-benzothiazine-O-quinonimine + H2O → 5-(S-L-cysteinyl)-dopaquinone  (cytosol)

55. (reversible)
   5-(S-L-cysteinyl)-dopaquinone → 1,4-benzothiazine-O-quinonimine + H2O  (cytosol)

56. (reversible)
   5-S-cysteinyldopa + L-dopaquinone → 5-(S-L-cysteinyl)-dopaquinone + L-dopa  (cytosol)

57. (reversible)
   L-dopa + L-dopachrome → 2-carboxy-2,3-dihydro-5,6-dihydroxyindole + L-dopaquinone  (cytosol)

58. (reversible)
   L-dopaquinone → 2-carboxy-2,3-dihydro-5,6-dihydroxyindole  (cytosol)

Subsystem: Phenylalanine, tyrosine and tryptophan biosynthesis